GCF_001422545 (apachecolab/GEM-Generation-Pipeline): genome-scale metabolic model of an organism or community that the file does not name
File GCF_001422545.xml in the GitHub repository apachecolab/GEM-Generation-Pipeline.

The model has 2077 reactions, 1398 metabolites and 821 genes. Metabolites by compartment: cytosol 935, extracellular space 234, periplasm 229.
The model file names no subsystems; reactions are grouped by the subsystem or pathway that their identifiers have in BiGG, VMH, KEGG or MetaCyc, so a group may be only a fragment of its pathway.

Subsystems (reactions, genes):
- Reactions with no subsystem: 247, 14
- Transport, Inner Membrane: 180, 60
- Alternate Carbon Metabolism: 112, 79
- Transport: 111, 62
- Nucleotide Salvage Pathway: 107, 66
- Cofactor and Prosthetic Group Biosynthesis: 104, 96
- Glycerophospholipid metabolism: 89, 13
- Transport, Outer Membrane Porin: 85, 6
- Transport, Outer Membrane: 50, 22
- Membrane Lipid Metabolism: 43, 16
- Inorganic Ion Transport and Metabolism: 40, 26
- Murein Recycling: 36, 23
- Cell Envelope Biosynthesis: 33, 23
- Nucleotide Metabolism: 33, 8
- Cholesterol degradation: 29, 3
- Amino Acid Metabolism: 28, 6
- Transport, extracellular: 27, 21
- Arginine and proline metabolism: 26, 21
- Purine and Pyrimidine Biosynthesis: 25, 28
- Glycolysis / Gluconeogenesis: 25, 37
- Valine, leucine, and isoleucine metabolism: 22, 19
- Methionine Metabolism: 21, 19
- Oxidative Phosphorylation: 21, 33
- PHAs Metabolism: 21, 1
- Tyrosine, Tryptophan, and Phenylalanine Metabolism: 20, 22
- Cofactor and Prosthetic Group Metabolism: 18, 18
- Threonine and Lysine Metabolism: 16, 20
- Citric Acid Cycle: 15, 14
- Transport, solvent extrusion: 15, 7
- Murein Biosynthesis: 15, 13
- Cysteine Metabolism: 13, 18
- Glycine and Serine Metabolism: 12, 14
- Butanoate metabolism: 12, 12
- Folate Metabolism: 12, 14
- Amino acids and related molecules: 12, 7
- Histidine metabolism: 12, 12
- Lipids: 11, 10
- Fatty Acid Metabolism: 11, 1
- Pentose phosphate pathway: 11, 14
- Pyruvate metabolism: 10, 7
- Purine metabolism: 10, 8
- Starch and sucrose metabolism: 10, 8
- Xenobiotic tolerance: 10, 5
- Valine, leucine and isoleucine degradation: 10, 10
- Lipid Metabolism: 9, 5
- Exchange and demand reactions: 8, 0
- Metabolite Repair: 8, 2
- Alternate Carbon, Levulinate Metabolism: 7, 1
- Alanine and Aspartate Metabolism: 7, 10
- Carbohydrates and related molecules: 7, 4
- Pyrimidine metabolism: 7, 6
- Fatty acid activation: 7, 1
- Tyrosine metabolism: 6, 3
- Aromatic Compounds Degradation, Nicotinic acid pathway: 6, 2
- Lysine metabolism: 6, 6
- Nitrogen metabolism: 6, 7
- Methylglyoxal Metabolism: 6, 10
- Fructose and mannose metabolism: 6, 4
- Alternate Carbon and Nitrogen source, Amines and Polyamines Metabolism: 6, 1
- Central Metabolism: 6, 10
- Mannan Metabolism: 6, 2
- Glutamate metabolism: 6, 7
- 4 hydroxyphenylacetate catabolism: 5, 1
- Fatty Acid Degradation: 5, 4
- Galactose metabolism: 5, 5
- Anaplerotic Reactions: 5, 7
- NAD Metabolism: 5, 3
- Aromatic Compounds Degradation, B Ketoadipate pathway: 4, 0
- Lysine biosynthesis: 4, 3
- Nucleotides: 4, 4
- Selenoamino acid metabolism: 4, 2
- Carbohydrate Metabolism: 4, 4
- Heavy Metal Tolerance: 4, 1
- Energy Metabolism: 4, 8
- Terpenoid backbone biosynthesis: 4, 2
- Fatty acid synthesis: 4, 6
- Iron uptake and metabolism: 4, 5
- Secondary transporters: 4, 4
- Xylan Metabolism: 4, 1
- Vitamins and Cofactor Biosynthesis: 4, 2
- Riboflavin metabolism: 3, 4
- Transport of unknown mechanism: 3, 0
- TCA cycle: 3, 6
- Other Amino Acid Metabolism: 3, 4
- Phenylalanine, tyrosine and tryptophan biosynthesis: 3, 4
- Propanoate metabolism: 3, 2
- Glyoxylate and dicarboxylate metabolism: 3, 4
- Glutathione metabolism: 3, 4
- Vitamin B6 metabolism: 3, 1
- Benzoate degradation: 2, 1
- Aromatic Acid Breakdown: 2, 1
- Alternate Carbon, Ascorbate and Aldarate Metabolism: 2, 0
- Nucleotides and nucleic acids: 2, 3
- Transport, ABC system: 2, 1
- Glycine, serine and threonine metabolism: 2, 2
- Redox Metabolism: 2, 3
- beta-Alanine metabolism: 2, 1
- ATP-driven transport: 2, 3
- ROS Detoxification: 2, 4
- Sulfite metabolism: 2, 1
- Membrane bioenergetics: 2, 4
- Folate biosynthesis: 2, 2
- Alternate Carbon and Nitrogen source, D Amino acids Metabolism: 2, 0
- Glucan Metabolism: 2, 2
- Glyoxylate Metabolism: 2, 2
- Photorespiration/Glyoxylate Degredation: 2, 4
- Stickland Reaction: 2, 1
- Energy Production and Conversion: 2, 2
- Biomass and maintenance functions: 2, 2
- Gluconeogenesis: 2, 1
- Pantothenate and CoA biosynthesis: 1, 1
- Pentose and glucuronate interconversions: 1, 1
- Alternate Carbon, Butanediol Metabolism: 1, 2
- Pyruvate Met: 1, 1
- Coenzymes and prosthetic groups: 1, 1
- IMP Biosynthesis: 1, 2
- Glycerolipid metabolism: 1, 3
- Sulfur metabolism: 1, 4
- Urea cycle/amino group metabolism: 1, 1
- Nicotinate and nicotinamide metabolism: 1, 1
- Cell Envelope Biosynthesis, Cellulose Metabolism: 1, 1
- Oxidoreduction of electron transfer metabolites: 1, 1
- Carbon metabolism: 1, 1
- Pyrimidine catabolism: 1, 0
- Methane metabolism: 1, 2
- Glycolysis: 1, 1
- One carbon pool by folate: 1, 1
- Membrane Metabolism: 1, 0
- Putative Transporters: 1, 0
- Amino acid metabolism: Alanine, Aspartate and Glutamate metabolism: 1, 1
- Aromatic Compounds Degradation, Toluene Pathway: 1, 0
- Fatty acid elongation: 1, 4
- L-alpha-aminoadipic acid (L-AAA) biosynthesis: 1, 1
- Laminarine Metabolism: 1, 1
- Polyprenyl Metabolism: 1, 0
- Inositol phosphate metabolism: 1, 0
- Other: 1, 0
- Nitrite metabolism: 1, 1
- Tryptophan metabolism: 1, 1
- Lysine degradation: 1, 1
- Porphyrin and chlorophyll metabolism: 1, 1
- Pyruvate metabolism/TCA Reactions: 1, 1
- Aromatic Compounds Degradation, Homogentisate pathway: 1, 1
- Phenylalanine metabolism: 1, 1
- Purine metabolism (De novo): 1, 1
- Translation: 1, 1
- Pyridoxine Metabolism: 1, 1
- Aminosugar metabolism: 1, 2
- Cell Wall/Membrane/Envelope Metabolism: 1, 1
- UREA CYCLE: 1, 0
- Channel-type facilitator: 1, 2

Biomass reaction Biomass reaction: 0.000223 10-Formyltetrahydrofolate + 0.513689 L-Alanine + 0.000223 S-Adenosyl-L-methionine + 0.295792 L-Arginine + 0.241055 L-Asparagine + 0.241055 L-Aspartate + 54.1248 ATP + 0.005205 Calcium + 0.005205 Chloride + 0.000576 Coenzyme A + 0.0001 Co2+ + 0.133508 CTP + 0.000709 Copper + 0.09158 L-Cysteine + 0.026166 DATP + 0.027017 DCTP + 0.027017 DGTP + 0.026166 DTTP + 0.000223 Flavin adenine dinucleotide oxidized + 0.006715 Fe2+ + 0.007808 Iron (Fe3+) + 0.26316 L-Glutamine + 0.26316 L-Glutamate + 0.612638 Glycine + 0.215096 GTP + 48.6015 H2O + 0.094738 L-Histidine + 0.290529 L-Isoleucine + 0.195193 Potassium + 0.450531 L-Leucine + 0.343161 L-Lysine + 0.153686 L-Methionine + 0.008675 Magnesium + 0.000223 5,10-Methylenetetrahydrofolate + 0.000691 Manganese + 0.0001 Menaquinol 8 + 0.001831 Nicotinamide adenine dinucleotide + 0.000447 Nicotinamide adenine dinucleotide phosphate + 0.185265 L-Phenylalanine + 0.221055 L-Proline + 0.000223 Pyridoxal 5'-phosphate + 0.000223 Riboflavin C17H20N4O6 + 0.215792 L-Serine + 0.004338 Sulfate + 0.000223 5,6,7,8-Tetrahydrofolate + 0.000223 Thiamine diphosphate + 0.253687 L-Threonine + 0.056843 L-Tryptophan + 0.137896 L-Tyrosine + 0.1 Undecaprenyl-diphospho-N-acetylmuramoyl-(N-acetylglucosamine)-L-ala-D-glu-meso-2,6-diaminopimeloyl-D-ala-D-ala + 0.144104 UTP + 0.423162 L-Valine + 0.000341 Zinc => 53.95 ADP + 53.95 H+ + 53.9457 Phosphate + 0.773903 Diphosphate